Purine metabolism in Veillonella atypica
Subsystem of Veillonella_atypica (ChildrenGutMicrobialGEMs), a genome-scale metabolic model of Veillonella atypica. It holds 37 reactions.

reaction | equation | compartment | EC | gene rule | PMID
rxn05232: Ribonucleotide reductase: ATP | ATP + trdrd -> trdox + H2O + dATP | cytosol | 1.17.4.2 | - | -
rxn00839: ATP:nucleoside-diphosphate phosphatransferase | ATP + dADP <-> ADP + dATP | cytosol | 2.7.4.6 | - | -
rxn00915: GMP:pyrophosphate phosphoribosyltransferase | Guanine + PRPP -> PPi + GMP | cytosol | 2.4.2.22 | - | -
rxn00239: ATP:(d)GMP phosphotransferase | ATP + GMP <-> ADP + GDP | cytosol | 2.7.4.8 | - | -
rxn00837: NADH:guanosine-5'-phosphate oxidoreductase(deaminating) | 2 H+ + NADPH + GMP -> NADP + NH3 + IMP | cytosol | 1.6.6.8 | - | -
rxn00832: IMP 1,2-hydrolase (decyclizing) | H2O + IMP <-> FAICAR | cytosol | 2.1.2.3 | - | -
rxn03137: 10-Formyltetrahydrofolate:5'-phosphoribosyl-5-amino-4- | 10-Formyltetrahydrofolate + AICAR <-> Tetrahydrofolate + FAICAR | cytosol | 2.1.2.3 | - | -
rxn03004: 10-Formyltetrahydrofolate:5'-phosphoribosylglycinamide | 10-Formyltetrahydrofolate + GAR <-> H+ + Tetrahydrofolate + N-Formyl-GAR | cytosol | 2.1.2.2 | - | -
rxn03084: 5'-Phosphoribosylformylglycinamide:L-glutamine amido-ligase | ATP + H2O + L-Glutamine + N-Formyl-GAR -> H+ + ADP + Phosphate + L-Glutamate + 5'-Phosphoribosylformylglycinamidine | cytosol | 6.3.5.3 | - | -
rxn02937: 2-(Formamido)-N1-(5-phosphoribosyl)acetamidine cyclo-ligase | ATP + 5'-Phosphoribosylformylglycinamidine <-> H+ + ADP + Phosphate + AIR | cytosol | 6.3.3.1 | - | -
rxn00834: IMP:NAD+ oxidoreductase | H2O + NAD + IMP <-> H+ + NADH + XMP | cytosol | 1.1.1.205 | - | -
rxn00917: Xanthosine-5'-phosphate:L-glutamine amido-ligase (AMP-forming) | ATP + H2O + L-Glutamine + XMP -> PPi + H+ + L-Glutamate + AMP + GMP | cytosol | 6.3.5.2 | - | -
rxn00838: IMP:L-aspartate ligase (GDP-forming) | L-Aspartate + GTP + IMP -> 2 H+ + Phosphate + GDP + Adenylosuccinate | cytosol | 6.3.4.4 | - | -
rxn00800: N6-(1,2-Dicarboxyethyl)AMP AMP-lyase | Adenylosuccinate <-> Fumarate + AMP | cytosol | 4.3.2.2 | - | -
rxn03136: 1-(5'-Phosphoribosyl)-5-amino-4-(N-succinocarboxamide)-imidazole | SAICAR <-> Fumarate + AICAR | cytosol | 4.3.2.2 | - | -
rxn00303: ATP:GTP 3'-pyrophosphotransferase | ATP + GTP <-> AMP + Guanosine 5'-triphosphate,3'-diphosphate | cytosol | 2.7.6.5 | - | -
rxn05231: Ribonucleotide reductase: ADP | ADP + trdrd -> trdox + H2O + dADP | cytosol | 1.17.4.1 | - | -
rxn01127: ATP:AMP phosphotransferase | ATP + dAMP <-> ADP + dADP | cytosol | 2.7.4.11 | - | -
rxn03147: 1-(5-Phosphoribosyl)-5-amino-4-carboxyimidazole:L-aspartate ligase | ATP + L-Aspartate + 5'-Phosphoribosyl-4-carboxy-5-aminoimidazole -> 2 H+ + ADP + Phosphate + SAICAR | cytosol | 6.3.2.6 | - | -
rxn00836: IMP:pyrophosphate phosphoribosyltransferase | PRPP + HYXN -> PPi + IMP | cytosol | 2.4.2.8 | - | -
rxn00515: ATP:nucleoside-diphosphate phosphatransferase | ATP + IDP <-> ADP + ITP | cytosol | 2.7.4.6 | - | -
rxn05234: Ribonucleotide reductase: GTP | trdrd + GTP -> trdox + H2O + dGTP | cytosol | 1.17.4.2 | - | -
rxn01352: dGTP triphosphohydrolase | H2O + dGTP <-> H+ + Triphosphate + Deoxyguanosine | cytosol | 3.1.5.1 | - | -
rxn01353: ATP:nucleoside-diphosphate phosphatransferase | ATP + dGDP <-> ADP + dGTP | cytosol | 2.7.4.6 | - | -
rxn00790: 5-Phosphoribosylamine:pyrophosphate phosphoribosyltransferase | H2O + L-Glutamine + PRPP -> PPi + L-Glutamate + 5-Phosphoribosylamine | cytosol | 2.4.2.14 | - | -
rxn02895: 5-Phospho-D-ribosylamine:glycine ligase (ADP-forming) | ATP + Glycine + 5-Phosphoribosylamine -> H+ + ADP + Phosphate + GAR | cytosol | 6.3.4.13 | - | -
rxn00097: ATP:AMP phosphotransferase | ATP + AMP <-> 2 ADP | cytosol | 2.7.4.3 | - | -
rxn02938: 1-(5-Phospho-D-ribosyl)-5-amino-4-imidazolecarboxylate carboxy-lyase | H+ + 5'-Phosphoribosyl-4-carboxy-5-aminoimidazole -> CO2 + AIR | cytosol | 4.1.1.21 | - | -
rxn05233: Ribonucleotide reductase: GDP | trdrd + GDP -> trdox + H2O + dGDP | cytosol | 1.17.4.1 | - | -
rxn01509: ATP:(d)GMP phosphotransferase | ATP + dGMP <-> ADP + dGDP | cytosol | 2.7.4.12 | - | -
rxn01544: XMP:pyrophosphate phosphoribosyltransferase | PRPP + XAN -> PPi + XMP | cytosol | 2.4.2.22 | - | -
rxn00237: ATP:nucleoside-diphosphate phosphatransferase | ATP + GDP <-> ADP + GTP | cytosol | 2.7.4.6 | - | -
rxn00062: ATP phosphohydrolase (protein-secreting) | ATP + H2O -> H+ + ADP + Phosphate | cytosol | 3.6.1.- | unknown gene | -
rxn04457 | H+ + 5-Hydroxy-2-oxo-4-ureido-2,5-dihydro-1H-imidazole-5-carboxylate -> CO2 + (R)-Allantoin | cytosol | - | unknown gene | -
rxn04456 | H+ + 5-Hydroxy-2-oxo-4-ureido-2,5-dihydro-1H-imidazole-5-carboxylate -> CO2 + Allantoin | cytosol | 4.1.1.- | unknown gene | -
rxn01138: Adenosine:orthophosphate ribosyltransferase | H+ + Phosphate + Adenosine -> Adenine + Ribose 1-phosphate | cytosol | 2.4.2.1 | unknown gene | -
rxn00139: AMP:pyrophosphate phosphoribosyltransferase | PRPP + Adenine -> PPi + AMP | cytosol | 2.4.2.7 | - | -